One subsystem of Path2Models BMID000000140426, a genome-scale metabolic model of Bartonella quintana (strain Toulouse): 10 reactions and 9 genes.
The model assigns no subsystems; reactions are grouped by the KEGG pathway of their KEGG reaction, so a group may be only a fragment of its pathway. Arrows are two-way because the pipeline did not curate directions.

1. Biotinyl-5'-AMP:apo-[carboxylase] ligase (AMP-forming), EC 6.3.4.10, 6.3.4.11, 6.3.4.15, 6.3.4.9
   H(+) + AMP + Holo-[carboxylase] ⇌ biotinyl-5'-AMP + Apo-[carboxylase]  (intracellular)
   Genes: BQ05780
   KEGG R05145

2. biotin:CoA ligase (AMP-forming), EC 6.2.1.11, 6.3.4.10, 6.3.4.11, 6.3.4.15, 6.3.4.9
   H(+) + ATP + biotin ⇌ diphosphate(3-) + biotinyl-5'-AMP  (intracellular)
   Genes: BQ05780
   KEGG R01074

3. 3-hydroxyglutaryl-[acp]-methyl-ester:NADP+ oxidoreductase, EC 1.1.1.100
   H(+) + NADPH + 3-Ketoglutaryl-[acp] methyl ester ⇌ NADP(+) + 3-Hydroxyglutaryl-[acp] methyl ester  (intracellular)
   Genes: BQ04530
   KEGG R10116

4. 3-hydroxyglutaryl-[acp]-methyl-ester hydro-lyase, EC 4.2.1.59
   H2O + Enoylglutaryl-[acp] methyl ester ⇌ 3-Hydroxyglutaryl-[acp] methyl ester  (intracellular)
   Genes: BQ06930
   KEGG R10117

5. glutaryl-[acp]-methyl-ester:NADP+ oxidoreductase, EC 1.3.1.10
   H(+) + NADPH + Enoylglutaryl-[acp] methyl ester ⇌ NADP(+) + Glutaryl-[acp] methyl ester  (intracellular)
   Genes: BQ01200 or BQ03500
   KEGG R10118

6. glutaryl-[acp]-methyl-ester:malonyl-[acyl-carrier protein] C-acyltransferase (decarboxylating), EC 2.3.1.179, 2.3.1.41
   CO(2) + holo-[acyl-carrier protein] + 3-Ketopimeloyl-[acp] methyl ester ⇌ carboxyacetyl-[acyl-carrier protein] + Glutaryl-[acp] methyl ester  (intracellular)
   Genes: BQ01210 or BQ04550 or BQ05290 or BQ05300
   KEGG R10119

7. malonyl-[acyl-carrier protein]-methyl-ester:malonyl-[acyl-carrier protein] C-acyltransferase, EC 2.3.1.179, 2.3.1.41
   CO(2) + holo-[acyl-carrier protein] + 3-Ketoglutaryl-[acp] methyl ester ⇌ carboxyacetyl-[acyl-carrier protein] + Malonyl-[acp] methyl ester  (intracellular)
   Genes: BQ01210 or BQ04550 or BQ05290 or BQ05300
   KEGG R10115

8. 3-hydroxypimeloyl-[acp]-methyl-ester:NADP+ oxidoreductase, EC 1.1.1.100
   H(+) + NADPH + 3-Ketopimeloyl-[acp] methyl ester ⇌ NADP(+) + 3-Hydroxypimeloyl-[acp] methyl ester  (intracellular)
   Genes: BQ04530
   KEGG R10120

9. 3-hydroxypimeloyl-[acp]-methyl-ester hydro-lyase, EC 4.2.1.59
   H2O + Enoylpimeloyl-[acp] methyl ester ⇌ 3-Hydroxypimeloyl-[acp] methyl ester  (intracellular)
   Genes: BQ06930
   KEGG R10121

10. pimelyl-[acyl-carrier protein]-methyl-ester:NADP+ oxidoreductase, EC 1.3.1.10
   H(+) + NADPH + Enoylpimeloyl-[acp] methyl ester ⇌ Pimelyl-[acyl-carrier protein] methyl ester + NADP(+)  (intracellular)
   Genes: BQ01200 or BQ03500
   KEGG R10122

Genes: BQ05780, BQ04530, BQ06930, BQ01200, BQ03500, BQ01210, BQ04550, BQ05290, BQ05300

Subsystem: Biotin metabolism